Sulfur metabolism in Serratia liquefaciens
Subsystem of Serratia_liquefaciens_S45_bc45_testmultiplegenomes (TheMEMOLab/SalmonMicrobialGenomeAtlas_SMGA), a genome-scale metabolic model of Serratia liquefaciens. It holds 8 reactions and 12 genes.

- ATP + GTP + Water + sulfate -> 5-adenylyl sulfate(2-) + GDP + hydrogenphosphate + Diphosphate in the cytosol. Sulfate adenyltransferase (EC 2.7.7.4), encoded by Serratia_liquefaciens_S45_bc45__testmultiplegenomes.RAST.CDS.1087 and Serratia_liquefaciens_S45_bc45__testmultiplegenomes.RAST.CDS.1088.
- O-Acetyl-L-serine + thiosulfate(2-) <-> Acetate + S-sulfocysteine in the cytosol. O3-Acetyl-L-serine acetate-lyase (adding hydrogen sulfide) (EC 2.5.1.47), encoded by Serratia_liquefaciens_S45_bc45__testmultiplegenomes.RAST.CDS.3388.
- 3 Water + Hydrogen sulfide + 3 Nicotinamide adenine dinucleotide phosphate <-> 5 proton + 3 Nicotinamide adenine dinucleotide phosphate - reduced + Sulfite in the cytosol. sulfite reductase (NADPH2) (EC 1.8.1.2), encoded by Serratia_liquefaciens_S45_bc45__testmultiplegenomes.RAST.CDS.1092 and Serratia_liquefaciens_S45_bc45__testmultiplegenomes.RAST.CDS.1093.
- hydrogen cyanide + thiosulfate(2-) <-> proton + Sulfite + thiocyanate in the cytosol. Thiosulfate Sulfurtransferase, encoded by Serratia_liquefaciens_S45_bc45__testmultiplegenomes.RAST.CDS.2203.
- 2-Oxoglutarate + O2 + Taurine -> Aminoacetaldehyde + Carbon dioxide + proton + Sulfite + Succinate in the cytosol. Taurine dioxygenase (EC 1.14.11.17), encoded by Serratia_liquefaciens_S45_bc45__testmultiplegenomes.RAST.CDS.2289.
- Reduced FMN + O2 + Taurine -> Aminoacetaldehyde + FMN + Water + proton + Sulfite in the cytosol. FMN-dependent monooxygenase taurine, encoded by Serratia_liquefaciens_S45_bc45__testmultiplegenomes.RAST.CDS.400 or Serratia_liquefaciens_S45_bc45__testmultiplegenomes.RAST.CDS.5488 or Serratia_liquefaciens_S45_bc45__testmultiplegenomes.RAST.CDS.5487.
- Water + Phosphoadenosine phosphosulfate + Reduced thioredoxin -> AMP + 2 proton + hydrogenphosphate + Sulfite + Oxidized thioredoxin in the cytosol. AMP,sulfite:thioredoxin-disulfide oxidoreductase(adenosine-5-phosphosulfate-forming), encoded by Serratia_liquefaciens_S45_bc45__testmultiplegenomes.RAST.CDS.1091.
- proton + Nicotinamide adenine dinucleotide phosphate - reduced + Oxidized thioredoxin <-> Nicotinamide adenine dinucleotide phosphate + Reduced thioredoxin in the cytosol. Thioredoxin reductase (EC 1.8.1.9), encoded by Serratia_liquefaciens_S45_bc45__testmultiplegenomes.RAST.CDS.90.